Phosphonate and phosphinate metabolism in Sphingobacterium sp. (strain 21)
Subsystem of Path2Models BMID000000141825, a genome-scale metabolic model of Sphingobacterium sp. (strain 21). It holds 3 reactions and 4 genes.
The model assigns no subsystems; reactions are grouped by the KEGG pathway of their KEGG reaction, so a group may be only a fragment of its pathway. Arrows are two-way because the pipeline did not curate directions.

1. Phosphonoacetate phosphonohydrolase (MNXR6705_i), EC 3.11.1.2
   H2O + hydrogen phosphonatoacetate(2-) <=> H(+) + acetate + phosphate  (intracellular)
   Genes: Sph21_1219
   KEGG R00318

2. acetyl-CoA:demethylphosphinothricin N-acetyltransferase (MNXR18463_i), EC 2.3.1.-
   H(+) + CoA + N-acetyl demethylphosphinothricin <=> acetyl-CoA(4-) + demethyl-phosphinothricin  (intracellular)
   Genes: Sph21_0233 or Sph21_1765
   KEGG R08871

3. alpha-D-Ribose-1,2-cyclic-phosphate-5-phosphate + H2O <=> D-Ribose 1,5-bisphosphate (R10205_i), EC 3.1.4.55
   kegg_C20440 + H2O <=> alpha-D-ribose 1,5-bisphosphate  (intracellular)
   Genes: Sph21_3873
   KEGG R10205